Skeletal Muscle ['T1(81358)'] (ACabbia/tissueModels-distance): Transport, Endoplasmic Reticular
Organism: an organism or community that the file does not name
63 reactions and 7 genes.
The model file names no subsystems; reactions are grouped by the subsystem or pathway that their identifiers have in BiGG, VMH, KEGG or MetaCyc, so a group may be only a fragment of its pathway.

1. glucuronidated compound transport
   5alpha-Dihydrotestosterone glucuronide [cytoplasm] <=> 5alpha-Dihydrotestosterone glucuronide [endoplasmic reticulum]

2. 5 alpha dihydrotesterone intracellular transport
   17beta-hydroxy-5alpha-androstan-3-one [endoplasmic reticulum] <=> 17beta-hydroxy-5alpha-androstan-3-one [cytoplasm]

3. cholesterol precursor intracellular transport
   cholesta-5,7-dien-3beta-ol [endoplasmic reticulum] <=> cholesta-5,7-dien-3beta-ol [cytoplasm]

4. acetyl-coa transport
   acetyl-CoA(4-) [cytoplasm] <=> acetyl-CoA(4-) [endoplasmic reticulum]
   Genes: HGNC:95

5. glucuronidated compound transport (ER)
   androsterone 3-glucosiduronic acid [cytoplasm] <=> androsterone 3-glucosiduronic acid [endoplasmic reticulum]

6. androsterone intracellular transport
   androsterone [endoplasmic reticulum] <=> androsterone [cytoplasm]

7. intracellular transport
   arachidonate [cytoplasm] <=> arachidonate [endoplasmic reticulum]

8. Asn-X-Ser/Thr transport (from ER to lysosome)
   protein-linked asparagine residue (N-glycosylation site) [endoplasmic reticulum] <=> protein-linked asparagine residue (N-glycosylation site) [lysosome]

9. ADP/ATP transporter, endoplasmic reticulum, EC 2.7.4.6
   ADP(3-) [endoplasmic reticulum] + ATP(4-) [cytoplasm] <=> ADP(3-) [cytoplasm] + ATP(4-) [endoplasmic reticulum]

10. AMP/ATP transporter, endoplasmic reticulum
   AMP(2-) [endoplasmic reticulum] + ATP(4-) [cytoplasm] <=> AMP(2-) [cytoplasm] + ATP(4-) [endoplasmic reticulum]

11. ceramide transport protein
   N-acylsphingosine [cytoplasm] <=> N-acylsphingosine [endoplasmic reticulum]
   Genes: HGNC:2205

12. ceramide transport protein
   D-glucosyl-N-acylsphingosine [cytoplasm] <=> D-glucosyl-N-acylsphingosine [endoplasmic reticulum]
   Genes: HGNC:2205

13. CO2 endoplasmic reticular transport via diffusion
   carbon dioxide [cytoplasm] <=> carbon dioxide [endoplasmic reticulum]

14. COA transporter, endoplasmic reticulum
   coenzyme A(4-) [cytoplasm] <=> coenzyme A(4-) [endoplasmic reticulum]

15. diacylglycerol ER export
   diglyceride [endoplasmic reticulum] => diglyceride [cytoplasm]

16. estradiol intracellular transport
   17beta-estradiol [endoplasmic reticulum] <=> 17beta-estradiol [cytoplasm]

17. estrone intracellular transport
   Estrone cytosol [endoplasmic reticulum] <=> Estrone cytosol [cytoplasm]

18. FADH2 transporter, endoplasmic reticulum
   FADH2(2-) [cytoplasm] => FADH2(2-) [endoplasmic reticulum]

19. FAD transporter, endoplasmic reticulum
   FAD [endoplasmic reticulum] => FAD [cytoplasm]

20. FOR transporter, endoplasmic reticulum
   formate [cytoplasm] <=> formate [endoplasmic reticulum]

21. glucose 6-phosphate endoplasmic reticular transport via diffusion
   D-glucopyranose 6-phosphate(2-) [cytoplasm] <=> D-glucopyranose 6-phosphate(2-) [endoplasmic reticulum]
   Genes: HGNC:4061

22. glucosaminyl-acylphosphatidylinositol ER flippase
   N-acetyl-D-glucosaminylphosphatidylinositol [cytoplasm] => N-acetyl-D-glucosaminylphosphatidylinositol [endoplasmic reticulum]

23. glucose transport, endoplasmic reticulum
   D-glucopyranose [cytoplasm] <=> D-glucopyranose [endoplasmic reticulum]

24. glucuronate endoplasmic reticular transport
   D-glucuronate [cytoplasm] => D-glucuronate [endoplasmic reticulum]

25. intracellular transport
   L-glutamate(1-) [cytoplasm] <=> L-glutamate(1-) [endoplasmic reticulum]

26. glutathione transport via diffusion
   glutathionate(1-) [cytoplasm] <=> glutathionate(1-) [endoplasmic reticulum]

27. L-gulonate endoplasmic reticular export
   L-gulonate [endoplasmic reticulum] => L-gulonate [cytoplasm]

28. H2O endoplasmic reticulum transport
   water [cytoplasm] <=> water [endoplasmic reticulum]

29. palmitate ER export
   palmitate [endoplasmic reticulum] => palmitate [cytoplasm]

30. H transporter, endoplasmic reticulum
   proton [cytoplasm] <=> proton [endoplasmic reticulum]

31. leukotriene intracellular transport
   leukotriene A4(1-) [cytoplasm] <=> leukotriene A4(1-) [endoplasmic reticulum]

32. leukotriene intracellular transport
   leukotriene D4 [cytoplasm] <=> leukotriene D4 [endoplasmic reticulum]

33. mannose efflux from endoplasmic reticulum
   D-mannose [endoplasmic reticulum] => D-mannose [cytoplasm]

34. NADPH transporter, endoplasmic reticulum
   NADPH(4-) [cytoplasm] => NADPH(4-) [endoplasmic reticulum]

35. NADP transporter, endoplasmic reticulum
   NADP(3-) [endoplasmic reticulum] => NADP(3-) [cytoplasm]

36. O2  transport, endoplasmic reticulum
   dioxygen [cytoplasm] <=> dioxygen [endoplasmic reticulum]

37. phosphatidylethanolamine scramblase
   phosphatidylethanolamine [cytoplasm] <=> phosphatidylethanolamine [endoplasmic reticulum]

38. phosphate transport, endoplasmic reticulum
   hydrogenphosphate [endoplasmic reticulum] <=> hydrogenphosphate [cytoplasm]
   Genes: HGNC:4061

39. Diphosphate transporter, endoplasmic reticulum
   diphosphate(3-) [cytoplasm] <=> diphosphate(3-) [endoplasmic reticulum]

40. Utilized transport
   hydrogenphosphate [endoplasmic reticulum] + diphosphate(3-) [cytoplasm] <=> hydrogenphosphate [cytoplasm] + diphosphate(3-) [endoplasmic reticulum]

41. sphingosine-1-phosphate transport
   sphingosine 1-phosphate(1-) [cytoplasm] <=> sphingosine 1-phosphate(1-) [endoplasmic reticulum]

42. glucuronidated compound transport
   testosterone 17-glucosiduronic acid [cytoplasm] <=> testosterone 17-glucosiduronic acid [endoplasmic reticulum]

43. testosterone intracellular transport
   testosterone [endoplasmic reticulum] <=> testosterone [cytoplasm]

44. lipid, flip-flop intracellular transport
   7alpha,12alpha-dihydroxycholest-4-en-3-one [cytoplasm] <=> 7alpha,12alpha-dihydroxycholest-4-en-3-one [endoplasmic reticulum]

45. 27 trihydroxy cholesterol transport
   7alpha,26-dihydroxycholesterol [endoplasmic reticulum] <=> 7alpha,26-dihydroxycholesterol [cytoplasm]

46. Free diffusion
   D-ribulose 5-phosphate(2-) [cytoplasm] <=> D-ribulose 5-phosphate(2-) [endoplasmic reticulum]

47. Postulated transport reaction
   aldehydo-N-acetyl-D-mannosamine [endoplasmic reticulum] => aldehydo-N-acetyl-D-mannosamine [extracellular space]

48. Postulated transport reaction
   N-[(R)-pantothenoyl]-L-cysteinate [cytoplasm] <=> N-[(R)-pantothenoyl]-L-cysteinate [mitochondrion]

49. Transport reaction
   3alpha,7alpha-dihydroxy-5beta-cholestan-26-oic acid [cytoplasm] => 3alpha,7alpha-dihydroxy-5beta-cholestan-26-oic acid [endoplasmic reticulum]

50. Transport reaction
   3alpha,7alpha,12alpha-trihydroxy-5beta-cholestan-26-oic acid [cytoplasm] => 3alpha,7alpha,12alpha-trihydroxy-5beta-cholestan-26-oic acid [endoplasmic reticulum]

51. Transport reaction
   linoleoyl-CoA [cytoplasm] <=> linoleoyl-CoA [endoplasmic reticulum]

52. ATP-binding Cassette (ABC) TCDB:3.A.1.208.8
   taurolithocholic acid sulfate(2-) [cytoplasm] + ATP(4-) [cytoplasm] + water [cytoplasm] => taurolithocholic acid sulfate(2-) [extracellular space] + ADP(3-) [cytoplasm] + proton [cytoplasm] + hydrogenphosphate [cytoplasm]
   Genes: HGNC:51

53. Utilized transport
   gamma-linolenoyl-CoA(4-) [cytoplasm] <=> gamma-linolenoyl-CoA(4-) [endoplasmic reticulum]

54. transport of Farnesyl diphosphate into the endoplasmic reticulum
   2-trans,6-trans-farnesyl diphosphate(3-) [cytoplasm] <=> 2-trans,6-trans-farnesyl diphosphate(3-) [endoplasmic reticulum]

55. UDPGlcA endoplasmic reticulum transport via UMP antiport
   UDP-alpha-D-glucuronate(3-) [endoplasmic reticulum] + UMP(2-) [cytoplasm] <=> UDP-alpha-D-glucuronate(3-) [cytoplasm] + UMP(2-) [endoplasmic reticulum]
   Genes: HGNC:20800

56. UDP-Glc endoplasmic reticulum transport via CMP antiport
   UDP-D-glucose(2-) [cytoplasm] + UMP(2-) [endoplasmic reticulum] <=> UDP-D-glucose(2-) [endoplasmic reticulum] + UMP(2-) [cytoplasm]

57. Drug/Metabolite Transporter (DMT) TCDB:2.A.7.12.7
   UDP-N-acetyl-alpha-D-glucosamine(2-) [cytoplasm] + UMP(2-) [endoplasmic reticulum] => UDP-N-acetyl-alpha-D-glucosamine(2-) [endoplasmic reticulum] + UMP(2-) [cytoplasm]
   Genes: HGNC:11023

58. Mitochondrial Carrier (MC) TCDB:2.A.29.8.3
   O-acetyl-L-carnitine [endoplasmic reticulum] + (R)-carnitine [cytoplasm] <=> O-acetyl-L-carnitine [cytoplasm] + (R)-carnitine [endoplasmic reticulum]
   Genes: HGNC:1421

59. Facilitated diffusion
   (R)-carnitine [cytoplasm] + O-palmitoyl-L-carnitine [endoplasmic reticulum] <=> (R)-carnitine [endoplasmic reticulum] + O-palmitoyl-L-carnitine [cytoplasm]

60. Facilitated diffusion
   (R)-carnitine [cytoplasm] + O-palmitoleoylcarnitine [endoplasmic reticulum] <=> (R)-carnitine [endoplasmic reticulum] + O-palmitoleoylcarnitine [cytoplasm]

61. Facilitated diffusion
   (R)-carnitine [cytoplasm] + O-linoelaidylcarnitine [endoplasmic reticulum] <=> (R)-carnitine [endoplasmic reticulum] + O-linoelaidylcarnitine [cytoplasm]

62. Utilized transport
   (R)-carnitine [endoplasmic reticulum] + linoleate [cytoplasm] <=> (R)-carnitine [cytoplasm] + linoleate [endoplasmic reticulum]

63. Utilized transport
   (R)-carnitine [endoplasmic reticulum] + palmitoleate [cytoplasm] <=> (R)-carnitine [cytoplasm] + palmitoleate [endoplasmic reticulum]

Genes: HGNC:95, HGNC:2205, HGNC:4061, HGNC:20800, HGNC:11023, HGNC:1421, HGNC:51